bin20.fa_assembly.RAST.mdl (vicru93/Community-scale-metabolic-modelling-in-AD): Phenylalanine, tyrosine and tryptophan biosynthesis
Organism: an organism or community that the file does not name
3 reactions.
The model file names no subsystems; reactions are grouped by the subsystem or pathway that their identifiers have in BiGG, VMH, KEGG or MetaCyc, so a group may be only a fragment of its pathway.

1. Chorismate pyruvatemutase (rxn01256_c0), EC 5.4.99.5
   Chorismate -> Prephenate  (cytosol)

2. Prephenate:NADP+ oxidoreductase(decarboxylating) (rxn01269_c0), EC 1.3.1.13
   Prephenate + NADP -> p-hydroxyphenylpyruvate + NADPH + CO2  (cytosol)

3. prephenate hydro-lyase (decarboxylating; phenylpyruvate-forming) (rxn01000_c0), EC 4.2.1.51, 4.2.1.91
   H+ + Prephenate -> Phenylpyruvate + H2O + CO2  (cytosol)